Pyruvate metabolism in an organism or community that the file does not name
Subsystem of bin25.fa_assembly.RAST.mdl (vicru93/Community-scale-metabolic-modelling-in-AD), a genome-scale metabolic model of an organism or community that the file does not name. It holds 8 reactions and 17 genes.
The model file names no subsystems; reactions are grouped by the subsystem or pathway that their identifiers have in BiGG, VMH, KEGG or MetaCyc, so a group may be only a fragment of its pathway.

1. oxaloacetate carboxy-lyase (pyruvate-forming) (rxn00162_c0), EC 4.1.1.3, 1.1.1.40, 1.1.1.38, 4.1.1.112
   Oxaloacetate + H+ → CO2 + Pyruvate  (cytosol)
   Genes: bin25.fa_assembly.RAST.CDS.1308 and bin25.fa_assembly.RAST.CDS.1686_mRNA and bin25.fa_assembly.RAST.CDS.1686
   Rhea 15644, 15642; KEGG R00217; MetaNetX MNXR102097

2. ATP:pyruvate,phosphate phosphotransferase (rxn00151_c0), EC 2.7.9.1
   ATP + Phosphate + Pyruvate → PPi + AMP + Phosphoenolpyruvate + 2 H+  (cytosol)
   Genes: bin25.fa_assembly.RAST.CDS.1093 and bin25.fa_assembly.RAST.CDS.1093_mRNA
   Rhea 10759; KEGG R00206; MetaNetX MNXR103107

3. Acetyl-CoA:formate C-acetyltransferase (rxn00157_c0), EC 2.3.1.54
   CoA + Pyruvate → Acetyl-CoA + Formate  (cytosol)
   Genes: bin25.fa_assembly.RAST.CDS.1925 and bin25.fa_assembly.RAST.CDS.1293 and bin25.fa_assembly.RAST.CDS.1925_mRNA and bin25.fa_assembly.RAST.CDS.1293_mRNA
   Rhea 11847; KEGG R00212; MetaNetX MNXR102514

4. Acetyl phosphate phosphohydrolase (rxn00227_c0), EC 3.6.1.7
   H2O + Acetylphosphate → Phosphate + Acetate + H+  (cytosol)
   Genes: bin25.fa_assembly.RAST.CDS.1003 and bin25.fa_assembly.RAST.CDS.658
   KEGG R00317; MetaNetX MNXR95427

5. Dihydrolipoamide:NAD+ oxidoreductase (rxn01241_c0), EC 1.8.1.4
   NAD + Dihydrolipoamide ⇌ NADH + H+ + Lipoamide  (cytosol)
   Genes: bin25.fa_assembly.RAST.CDS.280_mRNA and bin25.fa_assembly.RAST.CDS.280
   Rhea 33062; KEGG R01698; MetaNetX MNXR100066

6. (R)-S-Lactoylglutathione methylglyoxal-lyase (isomerizing) (rxn01834_c0), EC 4.4.1.5
   (R)-S-Lactoylglutathione ⇌ GSH + 2-Oxopropanal  (cytosol)
   Genes: bin25.fa_assembly.RAST.CDS.1748_mRNA and bin25.fa_assembly.RAST.CDS.1748
   Rhea 19072; KEGG R02530; MetaNetX MNXR100355

7. (S)-Malate:(acceptor) oxidoreductase (rxn00935_c0), EC 1.1.5.4
   Oxaloacetate + FADH2 → FAD + H+ + L-Malate  (cytosol)
   Rhea 31294; KEGG R01257; MetaNetX MNXR97508

8. (S)-Malate:NADP+ oxidoreductase(oxaloacetate-decarboxylating) (rxn00161_c0), EC 1.1.1.40
   NADP + L-Malate → NADPH + CO2 + Pyruvate  (cytosol)
   Genes: bin25.fa_assembly.RAST.CDS.2065_mRNA and bin25.fa_assembly.RAST.CDS.2065
   Rhea 18254, 18256; KEGG R00216; MetaNetX MNXR101443

Genes: bin25.fa_assembly.RAST.CDS.1308, bin25.fa_assembly.RAST.CDS.1686_mRNA, bin25.fa_assembly.RAST.CDS.1686, bin25.fa_assembly.RAST.CDS.1093, bin25.fa_assembly.RAST.CDS.1093_mRNA, bin25.fa_assembly.RAST.CDS.1003, bin25.fa_assembly.RAST.CDS.658, bin25.fa_assembly.RAST.CDS.2065_mRNA, bin25.fa_assembly.RAST.CDS.2065, bin25.fa_assembly.RAST.CDS.280_mRNA, bin25.fa_assembly.RAST.CDS.280, bin25.fa_assembly.RAST.CDS.1925, bin25.fa_assembly.RAST.CDS.1293, bin25.fa_assembly.RAST.CDS.1925_mRNA, bin25.fa_assembly.RAST.CDS.1293_mRNA, bin25.fa_assembly.RAST.CDS.1748_mRNA, bin25.fa_assembly.RAST.CDS.1748